Cardiolipin Biosynthesis CL(i-14:0/i-24:0/i-24:0/a-25:0) (PW520286)

Organism: Homo sapiens
Category: Metabolic

Reactions among these elements:
1. Dihydroxyacetone phosphate + NADH => Glycerol 3-phosphate + NAD; catalysed by Glycerol-3-phosphate dehydrogenase [NAD(+)], cytoplasmic (GPD1)
2. Isotetradecanoyl-CoA + Glycerol 3-phosphate => Coenzyme A + LysoPA(i-14:0/0:0); catalysed by Glycerol-3-phosphate acyltransferase (GPAM)

Proteins:
Glycerol-3-phosphate dehydrogenase [NAD(+)], cytoplasmic (GPD1, P21695); 1-Acyl-sn-glycerol-3-phosphate acyltransferase epsilon (AGPAT5, Q9NUQ2); Phosphatidate cytidylyltransferase 2 (CDS2, O95674); CDP-diacylglycerol--glycerol-3-phosphate 3-phosphatidyltransferase, mitochondrial (PGS1, Q32NB8); Phosphatidylglycerophosphatase and protein-tyrosine phosphatase 1 (PTPMT1, Q8WUK0); Cardiolipin synthase (CRLS1, Q9UJA2); Glycerol-3-phosphate acyltransferase

Genes in the diagram:
GPAM

Metabolites:
CDP-DG(i-14:0/i-24:0); CDP-DG(i-24:0/a-25:0); Coenzyme A; Cytidine monophosphate; Cytidine triphosphate; Dihydroxyacetone phosphate; Glycerol 3-phosphate; Hydrogen Ion; Isotetracosanoyl-CoA; Isotetradecanoyl-CoA; LysoPA(i-14:0/0:0); NAD; NADH; PG(16:0/16:0); Phosphate; Pyrophosphate; Water

Summary:
Cardiolipin (CL) is an important component of the inner mitochondrial membrane where it constitutes about 20% of the total lipid composition. It is essential for the optimal function of numerous enzymes that are involved in mitochondrial energy metabolism (Wikipedia). Cardiolipin biosynthesis occurs mainly in the mitochondria, but there also exists an alternative synthesis route for CDP-diacylglycerol that takes place in the endoplasmic reticulum. This second route may supplement this pathway. All membrane-localized enzymes are coloured dark green in the image. First, dihydroxyacetone phosphate (or glycerone phosphate) from glycolysis is used by the cytosolic enzyme glycerol-3-phosphate dehydrogenase [NAD(+)] to synthesize sn-glycerol 3-phosphate. Second, the mitochondrial outer membrane enzyme glycerol-3-phosphate acyltransferase esterifies an acyl-group to the sn-1 position of sn-glycerol 3-phosphate to form 1-acyl-sn-glycerol 3-phosphate (lysophosphatidic acid or LPA). Third, the enzyme 1-acyl-sn-glycerol-3-phosphate acyltransferase converts LPA into phosphatidic acid (PA or 1,2-diacyl-sn-glycerol 3-phosphate) by esterifying an acyl-group to the sn-2 position of the glycerol backbone. PA is then transferred to the inner mitochondrial membrane to continue cardiolipin synthesis. Fourth, magnesium-dependent phosphatidate cytidylyltransferase catalyzes the conversion of PA into CDP-diacylglycerol. Fifth, CDP-diacylglycerol--glycerol-3-phosphate 3-phosphatidyltransferase synthesizes phosphatidylglycerophosphate (PGP). Sixth, phosphatidylglycerophosphatase and protein-tyrosine phosphatase dephosphorylates PGP to form phosphatidylglycerol (PG). Last, cardiolipin synthase catalyzes the synthesis of cardiolipin by transferring a phosphatidyl group from a second CDP-diacylglycerol to PG. It requires a divalent metal cation cofactor.

References:
PMID 16678169, PMID 21173190, PMID 22409430, PMID 18238778